Transport in Bacillus subtilis subsp. subtilis str. 168
Subsystem of NfL1_transposed_filled_constrained (YahyaFarooqi/AntiGEM), a genome-scale metabolic model of Bacillus subtilis subsp. subtilis str. 168. It holds 12 reactions and 18 genes.
The model file names no subsystems; reactions are grouped by the subsystem or pathway that their identifiers have in BiGG, VMH, KEGG or MetaCyc, so a group may be only a fragment of its pathway.

- 3 AMP [extracellular space] + H+ [extracellular space] => 3 AMP [cytosol] + H+ [cytosol]. 3  AMP transport inout via proton symport, no gene assigned. MetaNetX MNXR94856. Closed in the default model.
- H+ [extracellular space] + L-Phenylalanine [extracellular space] => H+ [cytosol] + L-Phenylalanine [cytosol]. L phenylalanine reversible transport via proton symport, no gene assigned. Rhea 28926, 28923; MetaNetX MNXR102635. Closed in the default model.
- Calcium [extracellular space] + Citrate [extracellular space] + H+ [extracellular space] => Calcium [cytosol] + Citrate [cytosol] + H+ [cytosol]. Citrate transport in via Ca complex, encoded by citM [BSU07610] or citH [BSU39060]. MetaNetX MNXR96744.
- ATP [cytosol] + 2 Citrate [extracellular space] + Iron (Fe3+) [extracellular space] + H2O [cytosol] => ADP [cytosol] + 2 Citrate [cytosol] + Iron (Fe3+) [cytosol] + H+ [cytosol] + Phosphate [cytosol]. Iron  III  dicitrate transport via ABC system, encoded by sxzA [BSU08460] and sxzY [BSU08440] and sxzZ [BSU08450]. MetaNetX MNXR99538.
- L-Glutamate [extracellular space] + H+ [extracellular space] => L-Glutamate [cytosol] + H+ [cytosol]. L glutamate transport via proton symport  reversible, encoded by gltT [BSU10220] or gltP [BSU02340]. MetaNetX MNXR100300.
- H+ [extracellular space] + Sulfate [extracellular space] => H+ [cytosol] + Sulfate [cytosol]. Sulfate transport in via proton symport, encoded by ybaR [BSU01580] or cysP [BSU15580] or yvdB [BSU34660]. Rhea 28575, 28574; MetaNetX MNXR104466.
- H+ [extracellular space] + L-Tryptophan [extracellular space] => H+ [cytosol] + L-Tryptophan [cytosol]. L tryptophan reversible transport via proton symport, encoded by trpP [BSU10010]. Rhea 28882, 28881; MetaNetX MNXR104950.
- D-Glucose [extracellular space] + Phosphoenolpyruvate [cytosol] => D-Glucose 6-phosphate [cytosol] + Pyruvate [cytosol]. D-glucose transport via PEP:Pyr PTS, encoded by ptsG [BSU13890] and ptsH [BSU13900] and ptsI [BSU13910]. MetaNetX MNXR100237.
- Citrate [extracellular space] + H+ [extracellular space] + Magnesium [extracellular space] => Citrate [cytosol] + H+ [cytosol] + Magnesium [cytosol]. Citrate transport in via Mg complex, encoded by citM [BSU07610]. MetaNetX MNXR96740.
- Magnesium [cytosol] <=> Magnesium [extracellular space]. Magnesium transport in/out via permease (no H+), encoded by mgtE [BSU13300] or yfjQ [BSU08000] or yqxL [BSU24740]. Rhea 29827, 29828; MetaNetX MNXR101507.
- H+ [extracellular space] + Potassium [extracellular space] + Zinc [cytosol] => H+ [cytosol] + Potassium [cytosol] + Zinc [extracellular space]. Zinc transport out via antiport, encoded by czcD [BSU26650]. MetaNetX MNXR105279.
- Citrate [extracellular space] + H+ [extracellular space] + Zinc [extracellular space] => Citrate [cytosol] + H+ [cytosol] + Zinc [cytosol]. Citrate transport in via Zn complex, encoded by citM [BSU07610]. MetaNetX MNXR96745.

Genes: citM, citH, sxzA, sxzY, sxzZ, gltT, gltP, mgtE, yfjQ, yqxL, ybaR, cysP, yvdB, trpP, czcD, ptsG, ptsH, ptsI